One subsystem of Gut microbiome atlas model msp_0196, a genome-scale metabolic model of Alistipes shahii (metagenomic species pangenome msp_0196): 3 reactions.
The model file names no subsystems; reactions are grouped by the subsystem or pathway that their identifiers have in BiGG, VMH, KEGG or MetaCyc, so a group may be only a fragment of its pathway.

1. 1-Alkyl-2-acetyl-sn-glycero-3-phosphocholine acetohydrolase, EC 3.1.1.47
   H2O + 2-Acetyl-1-alkyl-sn-glycero-3-phosphocholine → Acetate + H+ + 1-Alkyl-sn-glycero-3-phosphocholine  (cytosol)

2. Acetyl-CoA:1-alkyl-sn-glycero-3-phosphate 2-O-acetyltransferase, EC 2.3.1.51
   Acyl-CoA + 1-Alkyl-sn-glycero-3-phosphate → CoA + 2-Acyl-1-alkyl-sn-glycero-3-phosphate  (cytosol)

3. Plasmenylethanolamine ethanolamine phosphohydrolase, EC 3.1.4.3
   H2O + H+ + Plasmenylethanolamine → Phosphoethanolamine + 1-Alkenyl-2-acylglycerol  (cytosol)

Subsystem: Ether lipid metabolism